AGORA2 Bifidobacterium bifidum S17: Exchange/demand reaction
Organism: Bifidobacterium bifidum S17
178 reactions and 109 genes.

reaction | equation | compartment | EC | gene rule | PMID
DM_atp_c_: Demand for ATP, Cytosolic | ATP + H2O → ADP + H+ + phosphate | cytosol | - | - | -
dreplication: DNA replication | → DNA replication | cytosol | - | 883062.8.peg.8 and 883062.8.peg.6 and 883062.8.peg.1358 and 883062.8.peg.1073 and (883062.8.peg.559 or 883062.8.peg.1399) and 883062.8.peg.628 and (883062.8.peg.303 or 883062.8.peg.1404) and 883062.8.peg.654 and 883062.8.peg.1756 and 883062.8.peg.653 and 883062.8.peg.1277 and 883062.8.peg.1758 and 883062.8.peg.1 and 883062.8.peg.1775 and 883062.8.peg.861 and 883062.8.peg.2 and 883062.8.peg.682 and 883062.8.peg.744 and 883062.8.peg.1271 | -
pbiosynthesis: Protein biosynthesis | → Protein biosynthesis | cytosol | - | 883062.8.peg.1507 and 883062.8.peg.1558 and 883062.8.peg.1557 and 883062.8.peg.1562 and 883062.8.peg.1572 and 883062.8.peg.304 and 883062.8.peg.360 and 883062.8.peg.1560 and 883062.8.peg.1570 and 883062.8.peg.1571 and (883062.8.peg.1420 or 883062.8.peg.1344) and 883062.8.peg.1006 and 883062.8.peg.45 and 883062.8.peg.1157 and 883062.8.peg.284 and 883062.8.peg.1317 and 883062.8.peg.1566 and 883062.8.peg.1076 and 883062.8.peg.1060 and 883062.8.peg.1549 and 883062.8.peg.1158 and 883062.8.peg.1694 and 883062.8.peg.1138 and 883062.8.peg.1460 and 883062.8.peg.1555 and 883062.8.peg.686 and 883062.8.peg.723 and 883062.8.peg.1583 and 883062.8.peg.1569 and 883062.8.peg.1866 and 883062.8.peg.1582 and 883062.8.peg.1609 and (883062.8.peg.1342 or 883062.8.peg.340) and 883062.8.peg.649 and 883062.8.peg.650 and (883062.8.peg.1346 or 883062.8.peg.367) and 883062.8.peg.1522 and 883062.8.peg.1550 and 883062.8.peg.1573 and 883062.8.peg.1406 and 883062.8.peg.302 and 883062.8.peg.1565 and 883062.8.peg.1564 and 883062.8.peg.1385 and 883062.8.peg.1318 and 883062.8.peg.1808 and 883062.8.peg.1568 and 883062.8.peg.1563 and 883062.8.peg.1559 and 883062.8.peg.1693 and 883062.8.peg.1556 and 883062.8.peg.722 and 883062.8.peg.870 and 883062.8.peg.234 and 883062.8.peg.1684 and 883062.8.peg.1695 and 883062.8.peg.250 and (883062.8.peg.1561 or 883062.8.peg.1343) and 883062.8.peg.1650 and 883062.8.peg.1574 and 883062.8.peg.1567 and 883062.8.peg.905 and 883062.8.peg.865 and 883062.8.peg.305 and 883062.8.peg.1608 and 883062.8.peg.268 and 883062.8.peg.1575 and 883062.8.peg.390 and (883062.8.peg.1345 or 883062.8.peg.1551) and 883062.8.peg.1593 and 883062.8.peg.353 and 883062.8.peg.1547 and 883062.8.peg.285 | -
rtranscription: RNA transcription | → RNA transcription | cytosol | - | 883062.8.peg.1856 and 883062.8.peg.1278 and 883062.8.peg.1865 and 883062.8.peg.1548 and 883062.8.peg.350 and 883062.8.peg.461 and 883062.8.peg.368 and 883062.8.peg.460 and 883062.8.peg.455 and 883062.8.peg.1540 | -
Boundary reactions, cytosol, leaves the system: 4-Hydroxy-benzyl alcohol; glycolaldehyde; Hydroquinone; Sodium; cardiolipin (tetraoctadecanoyl, n-C18:0); cardiolipin (14-methyl-hexadecanoyl, anteiso-C17); cardiolipin (15-methyl-hexadecanoyl, iso-C17); KDO(2)-lipid IV(A) with laurate; teichuronic acid (GlcA + GalNac, 45 repeating unit); [ThiS protein].
Boundary reactions, cytosol, both ways: 4,5-dihydroxy-2,3-pentanedione; Produced biomass; Peptidoglycan polymer (n-1 subunits); Thiocarboxy-[ThiS protein].
Boundary reactions, extracellular space, both ways: (S)-propane-1,2-diol; 4-Aminobenzoate; 5-Aminosalicylic Acid (Mesalamine); 5-Methyltetrahydrofolate; 7-Aminoclonazepam; chenodeoxycholate; protein-linked serine or threonine residue (O-glycosylation site); T antigen (core 1); Tn antigen; 4-Aminobenzoyl-Beta-Alanine; Acetate; Acetaldehyde; N-acetyl-D-galactosamine; N-acetyl-D-glucosamine; N-acetylneuraminate; L-alanyl-L-aspartate; L-alanyl-L-glutamine; L-alanyl-L-glutamate; L-alanylglycine; L-alanyl-L-histidine; L-alanyl-L-leucine; L-alanyl-L-threonine; 7-Amino Nitrozepam; L-arabinose; Larch arabinogalactan; Arbutin; L-asparagine; Biotin; Balsalazide; calcium(2+); Cadmium; cellobiose; L-cysteinylglycine; Chloramphenicol; Cholate; Chloride; Carbon dioxide; Co2+; Core 2; Core 3; Core 4; Core 5; Core 6; Core 7; Core 8; Cu2+; Cytidine; Clonazepam; glycochenodeoxycholate; 1,4-Dihydroxy-2-naphthoate; Dimethylamine; disialyl-T antigen; Ethanol; F1alpha; Fe2+; Fe3+; Folate; Formate; D-Fructose; L-fucose; Fumarate; D-Galactose; galactitol; D-Glucosamine; glycocholate; D-glucose; D-glucuronate; L-glutamate; Glycine; Glycyl-L-asparagine; Glycyl-L-aspartate; Glycerol; Gly-Cys; Glycyl-L-glutamine; Glycyl-L-glutamate; Glycylleucine; Glycyl-L-methionine; Glycylphenylalanine; Glycylproline; Glycyl-L-tyrosine; GlcNAc-alpha-1,4-Core 1; GlcNAc-alpha-1,4-Core 2; proton; Water; Hg2+; L-histidine; Hypoxanthine; L-isoleucine; Chicory inulin; potassium; Kestose (2 fru, 1 glc inulin-type fructo-oligosaccharide); Kestopentaose (4 fru, 1 glc inulin-type fructo-oligosaccharide); Kestotetraose (3 fru, 1 glc inulin-type fructo-oligosaccharide); L-lactate; Lactulose; Lactose; L-leucine; Maltose; Maltohexaose; maltotriose; D-Mannose; mannotriose (beta-1,4); Melibiose; D-Methionine; L-methionine; L-methionyl-L-alanine; L-Methionine Sulfoxide; magnesium; Mn2+; D-Mannitol; Menaquinone 7; Sodium; Nicotinate; Nitrosochloramphenicol; Neoprontosil; Ammonium; Nitrazepam, Benzalin, Neozepam; O2; octadecanoate (n-C18:0); Olsalazine; oxalate(2-); Lead; L-phenylalanine; Protoheme; hydrogenphosphate; (R)-Pantothenate; Diphosphate; Prontosil; Pyridoxamine; Pyridoxal; Pyridoxine; R406; R788 (Fostamatinib); D-ribose; Riboflavin; L-Rhamnose; sialyl-T antigen; sialyl-Tn antigen; Salicin; Sulfanilamide; D-glucitol; sulfate; Spermidine; Sulfasalazine; Stachyose; Succinate; Sucrose; Sulfapyridine; 1,2,4-Triaminobenzene; Taurine.
Boundary reactions, extracellular space, both ways: taurocholate; taurochenodeoxycholate; Thiamin; Trehalose; L-tryptophan; L-tyrosine; L-valine; Xanthine; aldehydo-D-xylose; Zinc.